Path2Models BMID000000140857: Valine, leucine and isoleucine biosynthesis
Organism: Lactococcus lactis subsp. lactis (strain IL1403)
23 reactions and 11 genes.
The model assigns no subsystems; reactions are grouped by the KEGG pathway of their KEGG reaction, so a group may be only a fragment of its pathway. Arrows are two-way because the pipeline did not curate directions.

1. R03898, EC 4.2.1.35
   H2O + citraconate(2-) <-> D-erythro-3-methylmalate(2-)  (intracellular)
   Genes: L0075 or L0076

2. (2R,3S)-3-methylmalate:NAD+ oxidoreductase, EC 1.1.1.85, 1.1.1.n5
   NADH(2-) + CO(2) + 2-oxobutanoate <-> D-erythro-3-methylmalate(2-) + NAD(+)  (intracellular)
   Genes: L0074

3. 3-Isopropylmalate:NAD+ oxidoreductase, EC 1.1.1.85
   H(+) + NADH(2-) + (2S)-2-isopropyl-3-oxosuccinate(2-) <-> NAD(+) + (2R,3S)-3-isopropylmalate(2-)  (intracellular)
   Genes: L0074

4. 3-Isopropylmalate hydro-lyase, EC 4.2.1.33
   (2R,3S)-3-isopropylmalate(2-) <-> 2-isopropylmaleate(2-) + H2O  (intracellular)
   Genes: L0075 or L0076

5. 2-Isopropylmalate hydro-lyase, EC 4.2.1.33
   (2S)-2-isopropylmalate(2-) <-> 2-isopropylmaleate(2-) + H2O  (intracellular)
   Genes: L0075 or L0076

6. L-leucine:NAD+ oxidoreductase (deaminating), EC 1.4.1.9
   H(+) + NADH(2-) + NH4(+) + 4-methyl-2-oxopentanoate <-> L-leucine zwitterion + H2O + NAD(+)  (intracellular)
   Genes: L0086

7. L-Leucine:2-oxoglutarate aminotransferase, EC 2.6.1.42, 2.6.1.6, 2.6.1.67
   4-methyl-2-oxopentanoate + L-glutamate <-> L-leucine zwitterion + 2-oxoglutarate  (intracellular)
   Genes: L0086

8. L-Valine:2-oxoglutarate aminotransferase, EC 2.6.1.42, 2.6.1.6
   3-methyl-2-oxobutanoate + L-glutamate <-> L-valine zwitterion + 2-oxoglutarate  (intracellular)
   Genes: L0086 or L162604

9. L-Isoleucine:2-oxoglutarate aminotransferase, EC 2.6.1.42, 2.6.1.67
   2-oxoglutarate + L-isoleucine zwitterion <-> (S)-3-methyl-2-oxovalerate + L-glutamate  (intracellular)
   Genes: L0086

10. (R)-2,3-Dihydroxy-3-methylpentanoate hydro-lyase, EC 4.2.1.9
   H2O + (S)-3-methyl-2-oxovalerate <-> (2R,3R)-2,3-dihydroxy-3-methylpentanoate  (intracellular)
   Genes: L0077

11. (R)-2,3-Dihydroxy-3-methylpentanoate:NADP+ oxidoreductase (isomerizing), EC 1.1.1.86
   H(+) + (R)-3-hydroxy-3-methyl-2-oxopentanoate + NADPH <-> (2R,3R)-2,3-dihydroxy-3-methylpentanoate + NADP(+)  (intracellular)
   Genes: L0080

12. (R)-2,3-Dihydroxy-3-methylbutanoate:NADP+ oxidoreductase (isomerizing), EC 1.1.1.86
   H(+) + 3-hydroxy-3-methyl-2-oxobutanoate + NADPH <-> NADP(+) + 2,3-dihydroxy-3-methylbutanoate  (intracellular)
   Genes: L0080

13. 2,3-Dihydroxy-3-methylbutanoate hydro-lyase, EC 4.2.1.9
   2,3-dihydroxy-3-methylbutanoate <-> H2O + 3-methyl-2-oxobutanoate  (intracellular)
   Genes: L0077

14. L-Valine:pyruvate aminotransferase, EC 2.6.1.66
   3-methyl-2-oxobutanoate + L-alanine zwitterion <-> L-valine zwitterion + pyruvate  (intracellular)
   Genes: L162604 or L0086

15. pyruvate:2-oxobutanoate acetaldehydetransferase (decarboxylating), EC 2.2.1.6, 4.1.3.18
   H(+) + 2-oxobutanoate + pyruvate <-> (S)-2-hydroxy-2-ethyl-3-oxobutanoate + CO(2)  (intracellular)
   Genes: L0078 or L0079 or L210

16. (S)-2-Aceto-2-hydroxybutanoate:NADP+ oxidoreductase (isomerizing), EC 1.1.1.86, 5.4.99.3
   (S)-2-hydroxy-2-ethyl-3-oxobutanoate <-> (R)-3-hydroxy-3-methyl-2-oxopentanoate  (intracellular)
   Genes: L0080

17. pyruvate:pyruvate acetaldehydetransferase (decarboxylating), EC 2.2.1.6, 4.1.3.18
   H(+) + 2 pyruvate <-> CO(2) + 2-acetyllactate  (intracellular)
   Genes: L0078 or L0079 or L210

18. 2-Acetolactate methylmutase, EC 1.1.1.86, 5.4.99.3
   3-hydroxy-3-methyl-2-oxobutanoate <-> 2-acetyllactate  (intracellular)
   Genes: L0080

19. R01652, EC 1.1.1.85
   H(+) + (2S)-2-isopropyl-3-oxosuccinate(2-) <-> CO(2) + 4-methyl-2-oxopentanoate  (intracellular)
   Genes: L0074

20. L-Valine:NAD+ oxidoreductase(deaminating), EC 1.4.1.23, 1.4.1.9
   H(+) + NADH(2-) + NH4(+) + 3-methyl-2-oxobutanoate <-> L-valine zwitterion + H2O + NAD(+)  (intracellular)
   Genes: L0086 or L162604

21. L-Isoleucine:NAD+ oxidoreductase(deaminating), EC 1.4.1.9
   H2O + L-isoleucine zwitterion + NAD(+) <-> H(+) + NADH(2-) + NH4(+) + (S)-3-methyl-2-oxovalerate  (intracellular)
   Genes: L0086

22. L-threonine ammonia-lyase (2-oxobutanoate-forming), EC 4.3.1.19
   NH4(+) + 2-oxobutanoate <-> L-threonine zwitterion  (intracellular)
   Genes: L0081

23. (R)-2-Methylmalate hydro-lyase, EC 4.2.1.35
   H2O + citraconate(2-) <-> D-citramalate(2-)  (intracellular)
   Genes: L0075 or L0076

Genes: L0081, L0086, L162604, L0075, L0076, L0074, L0080, L0077, L0078, L0079, L210